One subsystem of Lactobacillus plantarum strain RI-515 (Tjmoutinho/Lactobacillus), a genome-scale metabolic model of Lactiplantibacillus plantarum: 10 reactions and 15 genes.
The model file names no subsystems; reactions are grouped by the subsystem or pathway that their identifiers have in BiGG, VMH, KEGG or MetaCyc, so a group may be only a fragment of its pathway.

1. ATP:alpha-D-glucose-1-phosphate adenylyltransferase, EC 2.7.7.27
   ATP + Glucose-1-phosphate ⇌ PPi + ADPglucose  (cytosol)
   Genes: 1590_._376_._peg_._1279 and 1590_._376_._peg_._1280

2. alpha,alpha-Trehalose:orthophosphate beta-D-glucosyltransferase, EC 2.4.1.64
   Phosphate + TRHL ⇌ D-Glucose + beta-D-Glucose 1-phosphate  (cytosol)
   Genes: 1590_._376_._peg_._1081 or 1590_._376_._peg_._11

3. Maltose:phosphate 1-beta-D-glucosyltransferase, EC 2.4.1.8
   Phosphate + Maltose ⇌ D-Glucose + beta-D-Glucose 1-phosphate  (cytosol)
   Genes: 1590_._376_._peg_._1081 or 1590_._376_._peg_._11

4. alpha,alpha-Trehalose-6-phosphate phosphoglucohydrolase, EC 3.2.1.122, 3.2.1.93
   H2O + Trehalose 6-phosphate ⇌ D-Glucose + D-glucose-6-phosphate  (cytosol)
   Genes: 1590_._376_._peg_._1459

5. Maltodextrin glucosidase (maltotriose), EC 2.4.1.8, 3.2.1.20
   H2O + Amylotriose ⇌ D-Glucose + Maltose  (cytosol)
   Genes: 1590_._376_._peg_._1074 or 1590_._376_._peg_._1088 or 1590_._376_._peg_._1091 or 1590_._376_._peg_._1374

6. maltose glucohydrolase, EC 3.2.1.20
   H2O + Maltose → 2 D-Glucose  (cytosol)
   Genes: (1590_._376_._peg_._1074 or 1590_._376_._peg_._1088 or 1590_._376_._peg_._1091 or 1590_._376_._peg_._1374) or 1590_._376_._peg_._862 or 1590_._376_._peg_._1371

7. beta-D-Glucose 1-phosphate 1,6-phosphomutase, EC 5.4.2.6
   beta-D-Glucose 1-phosphate ⇌ beta-D-Glucose 6-phosphate  (cytosol)
   Genes: (1590_._376_._peg_._1286 or 1590_._376_._peg_._1314) or (1590_._376_._peg_._1286 or 1590_._376_._peg_._1314)

8. cellobiose glucohydrolase, EC 3.2.1.21
   H2O + CELB → 2 beta-D-Glucose  (cytosol)
   Genes: 1590_._376_._peg_._1373

9. 3-phospho-D-glyceroyl-phosphate:alpha-D-glucose-1-phosphate 6-phosphotransferase, EC 2.7.1.106
   H+ + Glucose-1-phosphate + 1,3-Bisphospho-D-glycerate ⇌ 3-Phosphoglycerate + alpha-D-glucose-1,6-biphosphate  (cytosol)
   Genes: 1590_._376_._peg_._3113

10. cellobiose glucohydrolase, EC 3.2.1.21, 3.2.1.74
   H2O + CELB → 2 D-Glucose  (cytosol)
   Genes: 1590_._376_._peg_._1373

Subsystem: Starch and sucrose metabolism